Pathway: Lysine biosynthesis - Nostoc sp. PCC 7524
KEGG pathway nop00300
Organism: Nostoc sp. PCC 7524 (Prokaryotes > Bacteria > Cyanobacteriota > Nostoc)
The steps and any description are KEGG's general ones. This genome's genes are matched to them by orthology.
Class: Metabolism > Amino acid metabolism

[Lysine biosynthesis, DAP aminotransferase pathway, aspartate => lysine (module M00527, complete in this genome)]
(1) L-Aspartate => 4-Phospho-L-aspartate. ATP + L-Aspartate <=> ADP + 4-Phospho-L-aspartate (R00480, EC 2.7.2.4). Catalysed by aspartate kinase: Nos7524_2986.
(2) 4-Phospho-L-aspartate => L-Aspartate 4-semialdehyde. L-Aspartate 4-semialdehyde + Orthophosphate + NADP+ <=> 4-Phospho-L-aspartate + NADPH + H+ (R02291, EC 1.2.1.11). Catalysed by aspartate-semialdehyde dehydrogenase: Nos7524_3031.
(3) L-Aspartate 4-semialdehyde => (2S,4S)-4-Hydroxy-2,3,4,5-tetrahydrodipicolinate. L-Aspartate 4-semialdehyde + Pyruvate <=> (2S,4S)-4-Hydroxy-2,3,4,5-tetrahydrodipicolinate + H2O (R10147, EC 4.3.3.7). Catalysed by 4-hydroxy-tetrahydrodipicolinate synthase: Nos7524_3032.
(4) (2S,4S)-4-Hydroxy-2,3,4,5-tetrahydrodipicolinate => 2,3,4,5-Tetrahydrodipicolinate. 2,3,4,5-Tetrahydrodipicolinate + NAD+ + H2O <=> (2S,4S)-4-Hydroxy-2,3,4,5-tetrahydrodipicolinate + NADH + H+ (R04198, EC 1.17.1.8). Catalysed by 4-hydroxy-tetrahydrodipicolinate reductase: Nos7524_1793. Alternatively: 2,3,4,5-Tetrahydrodipicolinate + NADP+ + H2O <=> (2S,4S)-4-Hydroxy-2,3,4,5-tetrahydrodipicolinate + NADPH + H+ (R04199, EC 1.17.1.8). Catalysed by 4-hydroxy-tetrahydrodipicolinate reductase: Nos7524_1793.
(5) 2,3,4,5-Tetrahydrodipicolinate <=> LL-2,6-Diaminoheptanedioate. LL-2,6-Diaminoheptanedioate + 2-Oxoglutarate <=> 2,3,4,5-Tetrahydrodipicolinate + L-Glutamate + H2O (R07613, EC 2.6.1.83). Catalysed by LL-diaminopimelate aminotransferase: Nos7524_1614, Nos7524_3268, Nos7524_4239.
(6) LL-2,6-Diaminoheptanedioate <=> meso-2,6-Diaminoheptanedioate (R02735, EC 5.1.1.7). Catalysed by diaminopimelate epimerase: Nos7524_0237, Nos7524_1585.
(7) meso-2,6-Diaminoheptanedioate => L-Lysine. meso-2,6-Diaminoheptanedioate <=> L-Lysine + CO2 (R00451, EC 4.1.1.20). Catalysed by diaminopimelate decarboxylase: Nos7524_0106.

[Further reactions]
N-Succinyl-2-L-amino-6-oxoheptanedioate <=> N-Succinyl-LL-2,6-diaminoheptanedioate. N-Succinyl-LL-2,6-diaminoheptanedioate + 2-Oxoglutarate <=> N-Succinyl-2-L-amino-6-oxoheptanedioate + L-Glutamate (R04475, EC 2.6.1.17). Catalysed by acetylornithine/N-succinyldiaminopimelate aminotransferase: Nos7524_1969.
meso-2,6-Diaminoheptanedioate => UDP-N-acetylmuramoyl-L-alanyl-gamma-D-glutamyl-meso-2,6-diaminopimelate. ATP + UDP-N-acetylmuramoyl-L-alanyl-D-glutamate + meso-2,6-Diaminoheptanedioate <=> ADP + Orthophosphate + UDP-N-acetylmuramoyl-L-alanyl-gamma-D-glutamyl-meso-2,6-diaminopimelate (R02788, EC 6.3.2.13). Catalysed by UDP-N-acetylmuramoyl-L-alanyl-D-glutamate--2,6-diaminopimelate ligase: Nos7524_0406.
UDP-N-acetylmuramoyl-L-alanyl-gamma-D-glutamyl-meso-2,6-diaminopimelate => UDP-N-acetylmuramoyl-L-alanyl-D-glutamyl-6-carboxy-L-lysyl-D-alanyl-D-alanine. ATP + UDP-N-acetylmuramoyl-L-alanyl-gamma-D-glutamyl-meso-2,6-diaminopimelate + D-Alanyl-D-alanine <=> ADP + Orthophosphate + UDP-N-acetylmuramoyl-L-alanyl-D-glutamyl-6-carboxy-L-lysyl-D-alanyl-D-alanine (R04617, EC 6.3.2.10). Catalysed by UDP-N-acetylmuramoyl-tripeptide--D-alanyl-D-alanine ligase: Nos7524_3738.
L-Homoserine <=> L-Aspartate 4-semialdehyde. L-Homoserine + NAD+ <=> L-Aspartate 4-semialdehyde + NADH + H+ (R01773, EC 1.1.1.3). Catalysed by homoserine dehydrogenase: Nos7524_1009.
L-Homoserine <=> L-Aspartate 4-semialdehyde. L-Homoserine + NADP+ <=> L-Aspartate 4-semialdehyde + NADPH + H+ (R01775, EC 1.1.1.3). Catalysed by homoserine dehydrogenase: Nos7524_1009.

[Modules complete in this genome]
Lysine biosynthesis, DAP aminotransferase pathway, aspartate => lysine (M00527)
